The Consensus Genome-Scale Metabolic Model of Yeast (SchubertP/DeleteriousGenes): Transport [c, m]
Organism: Saccharomyces cerevisiae S288C
133 reactions and 41 genes.

1. 2-dehydro-3-deoxy-D-arabino-heptonate7-phohsphate transport (2DDA7Ptm)
   7-phospho-2-dehydro-3-deoxy-D-arabino-heptonic acid [cytoplasm] <-> 7-phospho-2-dehydro-3-deoxy-D-arabino-heptonic acid [mitochondrion]
   MetaNetX MNXR94782

2. 2-dehydropantoate transport (2DHPtm)
   2-dehydropantoate [cytoplasm] <-> 2-dehydropantoate [mitochondrion]
   MetaNetX MNXR94793

3. 2-methylbutanal transport (2MBALDtm)
   2-methylbutanal [cytoplasm] <-> 2-methylbutanal [mitochondrion]
   MetaNetX MNXR94809

4. 2-methyl-1-butanol transport (2MBTOHtm)
   2-methylbutanol [cytoplasm] <-> 2-methylbutanol [mitochondrion]
   MetaNetX MNXR94810

5. 2-methylpropanal transport (2MPPALtm)
   isobutyraldehyde [cytoplasm] <-> isobutyraldehyde [mitochondrion]
   MetaNetX MNXR94812

6. 2-oxobutanoate transporter (2OBUTtm)
   2-oxobutanoate [cytoplasm] <-> 2-oxobutanoate [mitochondrion]
   Genes: JEN1 [YKL217W] or AQR1 [YNL065W]
   MetaNetX MNXR94814

7. 2-phenylethanol transport (2PHETOHtm)
   2-phenylethanol [mitochondrion] <-> 2-phenylethanol [cytoplasm]
   MetaNetX MNXR94828

8. 2-isopropylmalate transport (3C3HMPtm)
   2-isopropylmalate [cytoplasm] <-> 2-isopropylmalate [mitochondrion]
   Genes: OAC1 [YKL120W]

9. 3-carboxy-4-methyl-2-oxopentanoate transport (3C4MOPtm)
   (2S)-2-isopropyl-3-oxosuccinate [cytoplasm] <-> (2S)-2-isopropyl-3-oxosuccinate [mitochondrion]
   MetaNetX MNXR94859

10. 3-hexaprenyl-4,5-dihydroxybenzoate transport (3DH5HPBtm)
   3-hexaprenyl-4,5-dihydroxybenzoic acid [cytoplasm] <-> 3-hexaprenyl-4,5-dihydroxybenzoic acid [mitochondrion]
   Evidence: PMID 11583838
   MetaNetX MNXR94863

11. 3-methylbutanal transport (3MBALDtm)
   3-methylbutanal [cytoplasm] <-> 3-methylbutanal [mitochondrion]
   MetaNetX MNXR137944

12. 3-methyl-2-oxopentanoate transport (3MOPtm)
   (S)-3-methyl-2-oxopentanoate [cytoplasm] <-> (S)-3-methyl-2-oxopentanoate [mitochondrion]
   MetaNetX MNXR94926

13. 3-octaprenyl-4-hydroxybenzoate transport (3OPHB_5tm)
   3-hexaprenyl-4-hydroxybenzoic acid [cytoplasm] <-> 3-hexaprenyl-4-hydroxybenzoic acid [mitochondrion]
   MetaNetX MNXR94966

14. 4-aminobutanal transport (4ABUTNtm)
   4-aminobutanal [cytoplasm] <-> 4-aminobutanal [mitochondrion]
   MetaNetX MNXR94992

15. 4-aminobutyrate transport (4ABUTtm)
   gamma-aminobutyrate [cytoplasm] <-> gamma-aminobutyrate [mitochondrion]
   MetaNetX MNXR94993

16. 4-aminobenzoate transport (4ABZtm)
   4-aminobenzoate [cytoplasm] <-> 4-aminobenzoate [mitochondrion]
   MetaNetX MNXR94995

17. 4-hydroxy-2-oxoglutarate transport (4H2OGLTtm)
   4-hydroxy-2-oxoglutarate [cytoplasm] <-> 4-hydroxy-2-oxoglutarate [mitochondrion]
   MetaNetX MNXR95001

18. 4-hydroxybenzoate transport (4HBZtm)
   4-hydroxybenzoate [cytoplasm] <-> 4-hydroxybenzoate [mitochondrion]
   MetaNetX MNXR95013

19. 5-aminolevulinate transport (5AOPtm)
   5-aminolevulinate [cytoplasm] <-> 5-aminolevulinate [mitochondrion]
   MetaNetX MNXR95062

20. acetaldehyde transport (ACALDtm)
   acetaldehyde [mitochondrion] <-> acetaldehyde [cytoplasm]
   MetaNetX MNXR95212

21. N-acetyl-L-glutamate transport (ACGLUtm)
   N-acetyl-L-glutamate [cytoplasm] <-> N-acetyl-L-glutamate [mitochondrion]

22. O-acetylcarnintine transport into mitochondria (ACRNtm)
   O-acetylcarnitine [cytoplasm] -> O-acetylcarnitine [mitochondrion]
   Genes: CRC1 [YOR100C]
   MetaNetX MNXR95412

23. O-acetyl-L-serine transport (ACSERtmi)
   O-acetyl-L-serine [cytoplasm] <-> O-acetyl-L-serine [mitochondrion]
   MetaNetX MNXR95416

24. adenine transport (ADEtm)
   adenine [cytoplasm] <-> adenine [mitochondrion]
   MetaNetX MNXR95445

25. S-adenosyl-L-homocysteine transport (AHCYStm)
   S-adenosyl-L-homocysteine [cytoplasm] <-> S-adenosyl-L-homocysteine [mitochondrion]
   MetaNetX MNXR95626

26. L-alanine transport (ALAtmi)
   L-alanine [mitochondrion] -> L-alanine [cytoplasm]
   MetaNetX MNXR95706

27. S-adenosyl-L-methionine transport (AMETtm)
   S-adenosyl-L-methionine [cytoplasm] <-> S-adenosyl-L-methionine [mitochondrion]
   Genes: PET8 [YNL003C]
   Evidence: PMID 14609944
   MetaNetX MNXR95809

28. arginine transport (ARGt2m)
   H+ [cytoplasm] + L-arginine [cytoplasm] -> H+ [mitochondrion] + L-arginine [mitochondrion]
   Genes: RTC2 [YBR147W] or ORT1 [YOR130C]
   Evidence: PMID 9874237
   MetaNetX MNXR95953

29. asparagine transport (ASNtm)
   L-asparagine [cytoplasm] -> L-asparagine [mitochondrion]
   Genes: GNP1 [YDR508C] or CAN1 [YEL063C]
   MetaNetX MNXR96069

30. aspartate-glutamate transporter (ASPGLU2m)
   L-aspartate [mitochondrion] + L-glutamate [cytoplasm] -> L-aspartate [cytoplasm] + L-glutamate [mitochondrion]
   Genes: AGC1 [YPR021C]
   Evidence: PMID 14622413
   MetaNetX MNXR96083

31. ADP/ATP transporter (ATPtm), EC 2.7.4.6
   ADP [cytoplasm] + ATP [mitochondrion] <-> ADP [mitochondrion] + ATP [cytoplasm]
   Genes: PET9 [YBL030C] or AAC3 [YBR085W] or AAC1 [YMR056C]
   Evidence: PMID 14998997, 22672422, 7003152
   KEGG R00124; MetaNetX MNXR96123

32. CO2 transport (CO2tm)
   carbon dioxide [cytoplasm] <-> carbon dioxide [mitochondrion]
   MetaNetX MNXR96810

33. coenzyme A transport (COAtim)
   coenzyme A [cytoplasm] -> coenzyme A [mitochondrion]
   Genes: LEU5 [YHR002W]
   Evidence: PMID 11158296
   MetaNetX MNXR96815

34. carnithine-acetylcarnithine carrier (CRNCARtm)
   (R)-carnitine [mitochondrion] + O-acetylcarnitine [cytoplasm] -> (R)-carnitine [cytoplasm] + O-acetylcarnitine [mitochondrion]
   Genes: CRC1 [YOR100C]
   MetaNetX MNXR96898

35. L-carnitine transport (CRNtim)
   (R)-carnitine [mitochondrion] -> (R)-carnitine [cytoplasm]
   Genes: CRC1 [YOR100C]
   MetaNetX MNXR96906

36. CTP/CMP antiport (CTPtm)
   CMP [mitochondrion] + CTP [cytoplasm] + 2 H+ [cytoplasm] -> CMP [cytoplasm] + CTP [mitochondrion] + 2 H+ [mitochondrion]
   Genes: RIM2 [YBR192W]
   Evidence: PMID 16194150
   MetaNetX MNXR96947

37. dihydroxyacetone phosphate transport (DHAPtm)
   dihydroxyacetone phosphate [mitochondrion] <-> dihydroxyacetone phosphate [cytoplasm]
   Evidence: PMID 22672422
   MetaNetX MNXR97366

38. dihydrofolate transport (DHFtm)
   dihydrofolic acid [cytoplasm] <-> dihydrofolic acid [mitochondrion]
   MetaNetX MNXR97404

39. dhnpt transport (DHNPTtm), EC 5.1.99.
   7,8-dihydroneopterin [cytoplasm] <-> 7,8-dihydroneopterin [mitochondrion]

40. dihydropteroate transport (DHPTtm)
   7,8-dihydropteroate [cytoplasm] <-> 7,8-dihydropteroate [mitochondrion]
   MetaNetX MNXR142733

41. D-lactate transport (D_LACtm)
   (R)-lactate [cytoplasm] + H+ [cytoplasm] -> (R)-lactate [mitochondrion] + H+ [mitochondrion]
   Evidence: PMID 14871487
   MetaNetX MNXR97838

42. L-erythro-4-hydroxyglutamate transport (E4HGLUtm)
   erythro-4-hydroxy-L-glutamic acid [cytoplasm] <-> erythro-4-hydroxy-L-glutamic acid [mitochondrion]
   MetaNetX MNXR97841

43. D-erythrose 4-phosphate transport (E4Ptm)
   D-erythrose 4-phosphate [cytoplasm] <-> D-erythrose 4-phosphate [mitochondrion]
   MetaNetX MNXR97843

44. ethanol transport, mitochondrial (ETOHtm)
   ethanol [cytoplasm] <-> ethanol [mitochondrion]
   MetaNetX MNXR97980

45. fadH2 transport (FADH2tm)
   FADH2 [mitochondrion] -> FADH2 [cytoplasm]
   Genes: FLX1 [YIL134W]
   Evidence: PMID 8631763
   MetaNetX MNXR99212

46. iron (II) transport (FE2utm)
   iron(2+) [cytoplasm] -> iron(2+) [mitochondrion]
   Genes: MRS3 [YJL133W] or MRS4 [YKR052C]
   Evidence: PMID 9660806
   MetaNetX MNXR99505

47. formate transport (FORtm)
   formate [mitochondrion] -> formate [cytoplasm]
   MetaNetX MNXR99620

48. farnesyl diphosphate transport (FRDPtm)
   farnesyl diphosphate [cytoplasm] <-> farnesyl diphosphate [mitochondrion]
   MetaNetX MNXR99646

49. glycoaldehyde transport (GCALDtm)
   glycolaldehyde [cytoplasm] <-> glycolaldehyde [mitochondrion]
   MetaNetX MNXR100061

50. L-glutamine transport (GLNtm)
   L-glutamine [cytoplasm] <-> L-glutamine [mitochondrion]
   MetaNetX MNXR100259

51. L-glutamate transport (GLUtm)
   L-glutamate [cytoplasm] -> L-glutamate [mitochondrion]
   Genes: AGC1 [YPR021C] or YMC2 [YBR104W]
   Evidence: PMID 14622413
   MetaNetX MNXR100301

52. glycerol-3-phosphate shuttle (GLYC3Ptm)
   glycerol 3-phosphate [cytoplasm] <-> glycerol 3-phosphate [mitochondrion]
   Evidence: PMID 22672422
   MetaNetX MNXR100308

53. glycine transport (GLYtm)
   L-glycine [cytoplasm] <-> L-glycine [mitochondrion]
   Genes: YMC1 [YPR058W]
   MetaNetX MNXR100371

54. guanosine transport (GSNtm)
   guanosine [cytoplasm] -> guanosine [mitochondrion]
   MetaNetX MNXR100433

55. GTP/GDP translocase (GTPt2m)
   GDP [mitochondrion] + GTP [cytoplasm] + H+ [cytoplasm] -> GDP [cytoplasm] + GTP [mitochondrion] + H+ [mitochondrion]
   Genes: GGC1 [YDL198C]
   Evidence: PMID 14998997
   MetaNetX MNXR100461

56. guanine transport (GUAtm)
   guanine [cytoplasm] <-> guanine [mitochondrion]
   MetaNetX MNXR100465

57. water diffusion (H2Otm)
   H2O [cytoplasm] <-> H2O [mitochondrion]
   MetaNetX MNXR98641

58. L-histidine transport, mitochondrial (HIStm)
   L-histidine [cytoplasm] -> L-histidine [mitochondrion]
   MetaNetX MNXR100649

59. hydroxymethylglutaryl-CoA transport (HMGCOAtm)
   3-hydroxy-3-methylglutaryl-CoA [cytoplasm] <-> 3-hydroxy-3-methylglutaryl-CoA [mitochondrion]
   MetaNetX MNXR100661

60. proton leak (Htm)
   H+ [cytoplasm] -> H+ [mitochondrion]
   Evidence: PMID 22672422
   MetaNetX MNXR100765 Closed in the default model.

61. isoamyl alcohol transport (IAMOHtm)
   isoamylol [cytoplasm] <-> isoamylol [mitochondrion]
   MetaNetX MNXR100775

62. isobutyl alcohol transport (IBUTOHtm)
   isobutanol [cytoplasm] <-> isobutanol [mitochondrion]
   MetaNetX MNXR100780

63. indole-3-acetaldehyde transport (ID3ACALDtm)
   indol-3-ylacetaldehyde [cytoplasm] <-> indol-3-ylacetaldehyde [mitochondrion]
   MetaNetX MNXR100791

64. L-isoleucine transport (ILEtm)
   L-isoleucine [mitochondrion] -> L-isoleucine [cytoplasm]
   MetaNetX MNXR100824

65. indole-3-acetate transport (IND3ACtm)
   indole-3-acetate [cytoplasm] <-> indole-3-acetate [mitochondrion]
   MetaNetX MNXR100833

66. tryptophol transport (IND3ETHtm)
   tryptophol [cytoplasm] <-> tryptophol [mitochondrion]
   MetaNetX MNXR100834

67. isopentenyl diphosphate transport (IPDPtm)
   isopentenyl diphosphate [cytoplasm] <-> isopentenyl diphosphate [mitochondrion]
   Evidence: PMID 11583838
   MetaNetX MNXR100876

68. lysine transport (LYStm)
   L-lysine [cytoplasm] -> L-lysine [mitochondrion]
   Genes: RTC2 [YBR147W] or ORT1 [YOR130C]
   MetaNetX MNXR101269

69. L-lactate transport (L_LACtcm)
   (S)-lactate [cytoplasm] <-> (S)-lactate [mitochondrion]
   Genes: JEN1 [YKL217W]
   Evidence: PMID 17761666
   MetaNetX MNXR100999

70. methionine transport (METtm)
   L-methionine [mitochondrion] -> L-methionine [cytoplasm]
   Genes: GNP1 [YDR508C] or BAP3 [YDR046C]
   MetaNetX MNXR101493

71. NAD transport (NADtm)
   NAD [cytoplasm] -> NAD [mitochondrion]
   Genes: YEA6 [YEL006W] or YIA6 [YIL006W]
   Evidence: PMID 16291748, 9169870
   MetaNetX MNXR101900

72. NH3 transport (NH4tm)
   ammonium [cytoplasm] <-> ammonium [mitochondrion]
   MetaNetX MNXR101950

73. O2 transport (O2tm)
   oxygen [cytoplasm] <-> oxygen [mitochondrion]
   MetaNetX MNXR102090

74. oxaloacetate/sulphate antiport, mitochondrial (OAASO4tm)
   oxaloacetate [cytoplasm] + sulphate [mitochondrion] <-> oxaloacetate [mitochondrion] + sulphate [cytoplasm]
   Genes: OAC1 [YKL120W]

75. malate/sulphate antiport, mitochondrial (MALSO4tm)
   (S)-malate [cytoplasm] + sulphate [mitochondrion] <-> (S)-malate [mitochondrion] + sulphate [cytoplasm]
   Genes: OAC1 [YKL120W]

76. citrate transport (CITtam)
   (S)-malate [mitochondrion] + citrate [cytoplasm] <-> (S)-malate [cytoplasm] + citrate [mitochondrion]
   Genes: CTP1 [YBR291C]
   MetaNetX MNXR96753

77. AKG transporter, mitochonrial (AKGCITtm)
   2-oxoglutarate [cytoplasm] + citrate [mitochondrion] <-> 2-oxoglutarate [mitochondrion] + citrate [cytoplasm]
   Genes: YHM2 [YMR241W]
   Evidence: PMID 20371607
   MetaNetX MNXR95654

78. 2-oxoadipate and 2-oxoglutarate transport (2OXOADPTm)
   2-oxoadipic acid [mitochondrion] + 2-oxoglutarate [cytoplasm] <-> 2-oxoadipic acid [cytoplasm] + 2-oxoglutarate [mitochondrion]
   Genes: ODC2 [YOR222W] or ODC1 [YPL134C]
   Evidence: PMID 11013234, 16844075
   MetaNetX MNXR94819

79. oxoglutarate/malate exchange (AKGMALtm)
   (S)-malate [cytoplasm] + 2-oxoglutarate [mitochondrion] -> (S)-malate [mitochondrion] + 2-oxoglutarate [cytoplasm]
   Genes: ODC2 [YOR222W] or ODC1 [YPL134C]
   Evidence: PMID 16844075
   MetaNetX MNXR95659

80. citrate transport (CITtbm)
   citrate [cytoplasm] + phosphoenolpyruvate [mitochondrion] <-> citrate [mitochondrion] + phosphoenolpyruvate [cytoplasm]
   Genes: CTP1 [YBR291C]
   MetaNetX MNXR96754

81. citrate transport (CITtcm)
   citrate [cytoplasm] + isocitrate [mitochondrion] <-> citrate [mitochondrion] + isocitrate [cytoplasm]
   Genes: CTP1 [YBR291C]
   MetaNetX MNXR96755

82. malate transport (MALtm)
   (S)-malate [cytoplasm] + phosphate [mitochondrion] -> (S)-malate [mitochondrion] + phosphate [cytoplasm]
   Genes: DIC1 [YLR348C]
   MetaNetX MNXR101374

83. oxaloacetate transport (OAAt2m)
   H+ [cytoplasm] + oxaloacetate [cytoplasm] -> H+ [mitochondrion] + oxaloacetate [mitochondrion]
   Genes: OAC1 [YKL120W]
   MetaNetX MNXR102102

84. ornithine transport (ORNt3m)
   H+ [cytoplasm] + ornithine [mitochondrion] -> H+ [mitochondrion] + ornithine [cytoplasm]
   Genes: ORT1 [YOR130C]
   Evidence: PMID 10428783
   MetaNetX MNXR102225

85. phenylacetaldehyde transport (PACALDtm)
   phenylacetaldehyde [cytoplasm] <-> phenylacetaldehyde [mitochondrion]
   MetaNetX MNXR102312

86. panthetheine 4'-phosphate transport (PAN4Ptm)
   pantetheine 4'-phosphate [cytoplasm] <-> pantetheine 4'-phosphate [mitochondrion]
   MetaNetX MNXR102344

87. adenosine 3',5'-bisphosphate transport (PAPtm)
   adenosine 3',5'-bismonophosphate [cytoplasm] <-> adenosine 3',5'-bismonophosphate [mitochondrion]
   Genes: MRX21 [YPR011C]
   MetaNetX MNXR102382

88. pentaprenyl diphosphate transport (PENDPtm)
   pentaprenyl diphosphate [cytoplasm] <-> pentaprenyl diphosphate [mitochondrion]
   Evidence: PMID 11583838
   MetaNetX MNXR102483

89. phenylalanine transport (PHEtm)
   L-phenylalanine [cytoplasm] -> L-phenylalanine [mitochondrion]
   MetaNetX MNXR102637

90. phosphate transport (PIt2m)
   H+ [cytoplasm] + phosphate [cytoplasm] -> H+ [mitochondrion] + phosphate [mitochondrion]
   Genes: PIC2 [YER053C] or MIR1 [YJR077C]
   MetaNetX MNXR102872

91. propionyl-CoA transport (PPCOAtm)
   ATP [cytoplasm] + H2O [cytoplasm] + propionyl-CoA [cytoplasm] -> ADP [mitochondrion] + H+ [mitochondrion] + phosphate [mitochondrion] + propionyl-CoA [mitochondrion]
   MetaNetX MNXR106312

92. pyrophosphate transport (PPItm)
   diphosphate [cytoplasm] <-> diphosphate [mitochondrion]
   MetaNetX MNXR103112 Closed in the default model.

93. protoporphyrinogen IX transport (PPPG9tm)
   protoporphyrinogen [cytoplasm] <-> protoporphyrinogen [mitochondrion]
   MetaNetX MNXR103127

94. L-proline transport (PROtm)
   L-proline [cytoplasm] <-> L-proline [mitochondrion]
   MetaNetX MNXR103213

95. PRPP transport (PRPPtm)
   PRPP [cytoplasm] <-> PRPP [mitochondrion]
   MetaNetX MNXR103216

96. quinolinate transport (QULNtm)
   quinolinate [cytoplasm] <-> quinolinate [mitochondrion]
   MetaNetX MNXR103401

97. riboflavin transport (RIBFLVtm)
   riboflavin [cytoplasm] -> riboflavin [mitochondrion]
   MetaNetX MNXR104033 Closed in the default model.

98. serine transport (SERtm)
   L-serine [cytoplasm] <-> L-serine [mitochondrion]
   Genes: GNP1 [YDR508C] or FSF1 [YOR271C]
   MetaNetX MNXR104354

99. succinate transport (SUCCtm)
   phosphate [mitochondrion] + succinate [cytoplasm] -> phosphate [cytoplasm] + succinate [mitochondrion]
   Genes: DIC1 [YLR348C]
   MetaNetX MNXR104626

100. succinate-fumarate transport (SUCFUMtm)
   fumarate [mitochondrion] + succinate [cytoplasm] -> fumarate [cytoplasm] + succinate [mitochondrion]
   Genes: SFC1 [YJR095W]
   Evidence: PMID 9395087
   MetaNetX MNXR104633

101. thiamine diphosphate transport (THMPPt2m)
   TDP [cytoplasm] -> TDP [mitochondrion]
   Genes: TPC1 [YGR096W]
   Evidence: PMID 12411483
   MetaNetX MNXR104824

102. threonine transport (THRtm)
   L-threonine [cytoplasm] -> L-threonine [mitochondrion]
   Genes: GNP1 [YDR508C] or BAP3 [YDR046C]
   MetaNetX MNXR104852

103. tryptophan transport (TRPtm)
   L-tryptophan [cytoplasm] -> L-tryptophan [mitochondrion]
   MetaNetX MNXR104949

104. tyrosine transport (TYRtm)
   L-tyrosine [cytoplasm] -> L-tyrosine [mitochondrion]
   MetaNetX MNXR105002

105. UTP/UMP antiport (UTPtm)
   2 H+ [cytoplasm] + UMP [mitochondrion] + UTP [cytoplasm] -> 2 H+ [mitochondrion] + UMP [cytoplasm] + UTP [mitochondrion]
   Genes: RIM2 [YBR192W]
   Evidence: PMID 16194150
   MetaNetX MNXR105175

106. valine transport (VALtm)
   L-valine [cytoplasm] <-> L-valine [mitochondrion]
   MetaNetX MNXR105190

107. CTP transport (r_1130)
   CMP [mitochondrion] + CTP [cytoplasm] + H+ [cytoplasm] -> CMP [cytoplasm] + CTP [mitochondrion] + H+ [mitochondrion]
   Genes: RIM2 [YBR192W]
   Evidence: PMID 16844075

108. NAD transport (r_1230)
   dAMP [mitochondrion] + NAD [cytoplasm] -> dAMP [cytoplasm] + NAD [mitochondrion]
   Genes: YIA6 [YIL006W]
   Evidence: PMID 16291748

109. NAD transport (r_1231)
   AMP [mitochondrion] + NAD [cytoplasm] -> AMP [cytoplasm] + NAD [mitochondrion]
   Genes: YIA6 [YIL006W]
   Evidence: PMID 16291748

110. NAD transport (r_1232)
   dGMP [mitochondrion] + NAD [cytoplasm] -> dGMP [cytoplasm] + NAD [mitochondrion]
   Genes: YIA6 [YIL006W]
   Evidence: PMID 16291748

111. UTP transport (r_1275)
   FMN [mitochondrion] + H+ [cytoplasm] + UMP [mitochondrion] + UTP [cytoplasm] -> FMN [cytoplasm] + H+ [mitochondrion] + UMP [cytoplasm] + UTP [mitochondrion]
   Genes: RIM2 [YBR192W]
   Evidence: PMID 16844075 Closed in the default model.

112. Iron-sulfur clusters transporter ATM1, mitochondrial (r_4337)
   ATP [mitochondrion] + H2O [mitochondrion] + porphyrin [mitochondrion] <-> ADP [mitochondrion] + H+ [mitochondrion] + phosphate [mitochondrion] + porphyrin [cytoplasm]
   Genes: ATM1 [YMR301C]

113. nicotinate transport (r_4605)
   H+ [cytoplasm] + nicotinate [cytoplasm] <-> H+ [mitochondrion] + nicotinate [mitochondrion]
   MetaNetX MNXR101858

114. L-cysteinylglycine transport (r_4623)
   H+ [cytoplasm] + L-cysteinylglycine [cytoplasm] <-> H+ [mitochondrion] + L-cysteinylglycine [mitochondrion]
   MetaNetX MNXR97002

115. polyphosphate transport, c-m (r_4745)
   H+ [cytoplasm] + polyphosphate [cytoplasm] <-> H+ [mitochondrion] + polyphosphate [mitochondrion]

116. ethyl octanoate transport, mitochondrial (tx_eth_m2c)
   ethyl octanoate [mitochondrion] <-> ethyl octanoate [cytoplasm]

117. ethyl acetate transport, mitochondrial (tx_ethac_m2c)
   ethyl acetate [mitochondrion] -> ethyl acetate [cytoplasm]

118. ethyl butanoate transport, mitochondrial (tx_ethbut_m2c)
   ethyl butanoate [mitochondrion] <-> ethyl butanoate [cytoplasm]

119. ethyl decanoate transport, mitochondrial (tx_ethdec_m2c)
   ethyl decanoate [mitochondrion] -> ethyl decanoate [cytoplasm]

120. ethyl hexanoate transport, mitochondrial (tx_ethhex_m2c)
   ethyl hexanoate [mitochondrion] <-> ethyl hexanoate [cytoplasm]

121. ethyl propionate transport, mitochondrial (tx_ethpro_m2c)
   ethyl propionate [mitochondrion] <-> ethyl propionate [cytoplasm]

122. hydrogen sulfide transport (tx_h2s_c2m)
   hydrogen sulfide [cytoplasm] <-> hydrogen sulfide [mitochondrion]
   MetaNetX MNXR100494

123. heme a transport (tx_hemeA_m2c)
   heme a [mitochondrion] <-> heme a [cytoplasm]

124. Magnesium transporter MRS2, mitochondrial (RNA-splicing protein MRS2) (tx_mg2_c2m)
   Mg(2+) [cytoplasm] <-> Mg(2+) [mitochondrion]
   Genes: MRS2 [YOR334W] or MFM1 [YPL060W]

125. oleate transport (tx_ocdcea_c2m)
   oleate [cytoplasm] <-> oleate [mitochondrion]
   MetaNetX MNXR99110

126. 1-propyl alcohol transport, mitochondrial (tx_ppoh_m2c)
   propanol [mitochondrion] <-> propanol [cytoplasm]

127. hexyl acetate transport, mitochondrial (tx_s_4218_m2c)
   hexyl acetate [mitochondrion] -> hexyl acetate [cytoplasm]

128. methionol transport, mitochondrial (tx_s_4239_m2c)
   methionol [mitochondrion] <-> methionol [cytoplasm]

129. tyrosol transport, mitochondrial (tx_s_4245_m2c)
   tyrosol [mitochondrion] <-> tyrosol [cytoplasm]

130. sulphite transport (tx_so3_c2m)
   sulphite [cytoplasm] <-> sulphite [mitochondrion]
   MetaNetX MNXR104460

131. thiosulfate transport (tx_tsul_c2m)
   thiosulfate [cytoplasm] <-> thiosulfate [mitochondrion]
   MetaNetX MNXR104966

132. D-lactate/pyruvate antiport (D_LACt2m)
   (R)-lactate [cytoplasm] + pyruvate [mitochondrion] -> (R)-lactate [mitochondrion] + pyruvate [cytoplasm]
   Evidence: PMID 14871487
   MetaNetX MNXR97839

133. pyruvate transport (PYRt2m)
   H+ [cytoplasm] + pyruvate [cytoplasm] -> H+ [mitochondrion] + pyruvate [mitochondrion]
   Genes: (MPC1 [YGL080W] and MPC3 [YGR243W]) or (MPC1 [YGL080W] and MPC2 [YHR162W])
   Evidence: PMID 22628558
   MetaNetX MNXR103385

Genes: JEN1, AQR1, ODC2, ODC1, OAC1, CRC1, YHM2, PET8, RTC2, ORT1, GNP1, CAN1, AGC1, PET9, AAC3, AAC1, CTP1, LEU5, RIM2, FLX1, MRS3, MRS4, YMC2, YMC1, GGC1, DIC1, BAP3, YEA6, YIA6, MRX21, PIC2, MIR1, MPC1, MPC3, MPC2, FSF1, SFC1, TPC1, ATM1, MRS2, MFM1